tetrapyrrole biosynthesis I (from glutamate) in an organism or community that the file does not name
Subsystem of bin_023 (David-Lee86/min-com-choc), a genome-scale metabolic model of an organism or community that the file does not name. It holds 6 reactions and 8 genes.

- 4 porphobilinogen + H2O -> preuroporphyrinogen + 4 ammonium in the cytosol. Porphobilinogen ammonia-lyase (polymerizing), encoded by bin_023_contig90_38357_39016_-.
- preuroporphyrinogen -> uroporphyrinogen-III + H2O in the cytosol. Hydroxymethylbilane hydro-lyase(cyclizing), encoded by (bin_023_contig90_36221_37012_-) or (bin_023_contig90_37369_37509_-) or (bin_023_contig90_37577_38074_-).
- (S)-4-amino-5-oxopentanoate -> 5-aminolevulinate in the cytosol. (S)-4-Amino-5-oxopentanoate 4,5-aminomutase, no gene assigned.
- 2 5-aminolevulinate -> H+ + 2 H2O + porphobilinogen in the cytosol. 5-Aminolevulinate hydro-lyase(adding 5-aminolevulinate and, encoded by (bin_023_contig38_3642_3968_+) or (bin_023_contig38_2948_3664_+).
- a tRNAglu + L-glutamate + ATP -> an L-glutamyl-[tRNAGlu] + diphosphate + AMP in the cytosol. Glutamate--tRNA ligase, no gene assigned.
- an L-glutamyl-[tRNAGlu] + NADPH + H+ -> (S)-4-amino-5-oxopentanoate + NADP+ + a tRNAglu in the cytosol. GLUTRNAREDUCT-RXN, encoded by (bin_023_contig78_18730_19140_-) or (bin_023_contig78_17881_18312_-).

Genes: bin_023_contig90_38357_39016_-, bin_023_contig90_36221_37012_-, bin_023_contig90_37369_37509_-, bin_023_contig90_37577_38074_-, bin_023_contig38_3642_3968_+, bin_023_contig38_2948_3664_+, bin_023_contig78_18730_19140_-, bin_023_contig78_17881_18312_-